sulfolipid synthesis, prokaryotic pathway in an organism or community that the file does not name
Subsystem of Model Exported from COBRA Toolbox (emilpaulitz/PCM), a genome-scale metabolic model of an organism or community that the file does not name. It holds 3 reactions and 4 genes.

1. sulfoquinovosyl transferase, EC 2.4.1.-
   UDP-6-sulfoquinovose [chloroplast] + [GL0201] DG(18:1(9Z)/16:0), prokaryotic [chloroplastMembrane] → Uridine diphosphate [chloroplast] + H+, proton [chloroplast] + [GL0501] SQDG(18:1(9Z)/16:0), prokaryotic [chloroplastMembrane]
   Genes: ATBur_0_5G10230

2. omega-6 fatty acid desaturase, chloroplastic, EC 1.14.19.23
   O2, oxygen [chloroplast] + 2 H+, proton [chloroplast] + 2 Reduced ferredoxin [chloroplast] + [GL0501] SQDG(18:1(9Z)/16:0), prokaryotic [chloroplastMembrane] → 2 H2O, water [chloroplast] + 2 Oxidized ferredoxin [chloroplast] + [GL0501] SQDG(18:2(9Z,12Z)/16:0), prokaryotic [chloroplastMembrane]
   Genes: ATBur_0_4G38080

3. sn-2 acyl-lipid omega-3 desaturase, chloroplastic, EC 1.14.19.35
   O2, oxygen [chloroplast] + 2 H+, proton [chloroplast] + 2 Reduced ferredoxin [chloroplast] + [GL0501] SQDG(18:2(9Z,12Z)/16:0), prokaryotic [chloroplastMembrane] → 2 H2O, water [chloroplast] + 2 Oxidized ferredoxin [chloroplast] + [GL0501] SQDG(18:3(9Z,12Z,15Z)/16:0), prokaryotic [chloroplastMembrane]
   Genes: ATBur_0_3G20070 or ATBur_0_5G14420
   Evidence: PMID 15545277